Model_iJN678 (Doeme/ISB18): PHB byosynthesis
Organism: Synechocystis sp. PCC 6803
3 reactions and 4 genes.

reaction | equation | compartment | EC | gene rule | PMID
BKTIO_syn | 2 Acetyl-CoA → Acetoacetyl-CoA + CoA | cytosol | - | slr1993 | -
AACOAR_syn: Acetoacetyl CoA reductase | H+ + NADPH + Acetoacetyl-CoA → NADP+ + (R)-3-Hydroxybutyryl-CoA | cytosol | 1.1.1.36 | slr1994 | -
PHBS_syn: PHB synthetasa | (R)-3-Hydroxybutyryl-CoA + Growing PHB granule → CoA + PHB granule | cytosol | - | (slr1829) and (slr1830) | -

Genes: slr1994, slr1993, slr1829, slr1830